KBase model GCF_000478885.1: Histidine metabolism
Organism: Adlercreutzia equolifaciens DSM 19450
10 reactions and 11 genes.
The model file names no subsystems; reactions are grouped by the subsystem or pathway that their identifiers have in BiGG, VMH, KEGG or MetaCyc, so a group may be only a fragment of its pathway.

reaction | equation | compartment | EC | gene rule | PMID
5-Amino-2-oxopentanoate:2-oxoglutarate aminotransferase | 2-Oxoglutarate + L-histidinol-phosphate <=> L-Glutamate + imidazole acetol-phosphate | cytosol | 2.6.1.9 | hisC [AEQU_RS06810] and AEQU_RS03440 | -
1-(5-phospho-D-ribosyl)-ATP:diphosphate phospho-alpha-D-ribosyl-transferase | ATP + PRPP => PPi + H+ + Phosphoribosyl-ATP | cytosol | 2.4.2.17 | hisG [AEQU_RS06820] or hisG [AEQU_RS06820] | -
Phosphoribosyl-ATP pyrophosphohydrolase | H2O + Phosphoribosyl-ATP => PPi + 2 H+ + Phosphoribosyl-AMP | cytosol | 3.6.1.31 | hisI [AEQU_RS06765] and AEQU_RS01135 | -
1-(5-phospho-D-ribosyl)-AMP 1,6-hydrolase | H2O + Phosphoribosyl-AMP <=> phosphoribosylformiminoaicar-phosphate | cytosol | 3.5.4.19 | hisI [AEQU_RS06765] and AEQU_RS01135 | -
N-(5'-Phospho-D-ribosylformimino)-5-amino-1- (5''-phospho-D-ribosyl)-4-imidazolecarboxamide ketol-isomerase | H+ + phosphoribosylformiminoaicar-phosphate <=> phosphoribulosylformimino-AICAR-phosphate | cytosol | 5.3.1.16 | hisA [AEQU_RS06795] | -
Imidazole-glycerol-3-phosphate synthase | L-Glutamine + phosphoribulosylformimino-AICAR-phosphate => L-Glutamate + 2 H+ + D-erythro-imidazol-glycerol-phosphate + AICAR | cytosol | 2.4.2.-, 4.1.3.-, 4.3.2.10 | hisF [AEQU_RS06790] and hisH [AEQU_RS06800] | -
D-erythro-1-(Imidazol-4-yl)glycerol 3-phosphate hydro-lyase | D-erythro-imidazol-glycerol-phosphate => H2O + imidazole acetol-phosphate | cytosol | 4.2.1.19 | hisB [AEQU_RS06805] | -
L-Histidinol-phosphate phosphohydrolase | H2O + L-histidinol-phosphate => Phosphate + L-Histidinol | cytosol | 3.1.3.15 | AEQU_RS04200 | -
L-Histidinol:NAD+ oxidoreductase | H2O + 2 NAD + L-Histidinol => 2 NADH + 3 H+ + L-Histidine | cytosol | 1.1.1.23 | - | -
Imidazole acetaldehyde:NAD+ oxidoreductase | H2O + NAD + Imidazole acetaldehyde => NADH + 2 H+ + 4-Imidazoleacetate | cytosol | 1.2.1.3 | AEQU_RS00440 | -